One subsystem of AGORA 1.03 Propionibacterium acnes KPA171202, a genome-scale metabolic model of Propionibacterium acnes KPA171202: 14 reactions and 16 genes.

1. 3-deoxy-D-arabino-heptulosonate 7-phosphate synthetase, EC 2.5.1.54
   D-Erythrose 4-phosphate + H2O + Phosphoenolpyruvate → 2-Dehydro-3-deoxy-D-arabino-heptonate 7-phosphate + phosphate  (cytosol)
   Genes: g.580.peg.2367

2. 3-dehydroquinate synthase, EC 4.2.3.4
   2-Dehydro-3-deoxy-D-arabino-heptonate 7-phosphate → 3-Dehydroquinate + phosphate  (cytosol)
   Genes: g.580.peg.533

3. 3-dehydroquinate dehydratase, irreversible, EC 4.2.1.10
   3-Dehydroquinate → 3-Dehydroshikimate + H2O  (cytosol)
   Genes: g.580.peg.882

4. shikimate dehydrogenase, EC 1.1.1.25, 1.1.1.282
   3-Dehydroshikimate + H+ + NADPH ⇌ NADP+ + Shikimate  (cytosol)
   Genes: g.580.peg.140

5. shikimate kinase, EC 2.7.1.71
   ATP + Shikimate → ADP + H+ + Shikimate 5-phosphate  (cytosol)
   Genes: 267747.1.peg.1167

6. 3-phosphoshikimate 1-carboxyvinyltransferase, EC 2.5.1.19
   Phosphoenolpyruvate + Shikimate 5-phosphate ⇌ 5-O-(1-Carboxyvinyl)-3-phosphoshikimate + phosphate  (cytosol)
   Genes: 267747.1.peg.1251

7. chorismate synthase, EC 4.2.3.5
   5-O-(1-Carboxyvinyl)-3-phosphoshikimate → chorismate + phosphate  (cytosol)
   Genes: 267747.1.peg.1166

8. chorismate mutase, EC 5.4.99.5
   chorismate → Prephenate  (cytosol)
   Genes: 267747.1.peg.1730

9. L-arogenate:2-oxoglutarate aminotransferase
   L-Arogenate + Oxaloacetate ⇌ L-aspartate(1-) + Prephenate  (cytosol)
   Genes: 267747.1.peg.1137 or 267747.1.peg.31 or 267747.1.peg.865

10. prephenate dehydratase, EC 4.2.1.51, 4.2.1.91
   H+ + Prephenate → CO2 + H2O + keto-phenylpyruvate  (cytosol)
   Genes: 267747.1.peg.2298

11. Phenylalanine Transaminase, EC 2.6.1.1, 2.6.1.5, 2.6.1.57
   2-Oxoglutarate + L-phenylalanine ⇌ L-glutamate(1-) + keto-phenylpyruvate  (cytosol)
   Genes: 267747.3.peg.33 or 267747.3.peg.1189

12. Phenylpyruvate:Oxygen Oxidoreductase (Hydroxylating, Decarboxylating), EC 1.13.11.27
   O2 + keto-phenylpyruvate → 2-Hydroxyphenylacetate + CO2  (cytosol)
   Genes: ((g.580.peg.1266)) or ((g.580.peg.1266))

13. 2-hydroxy-6-ketonona-2,4-dienedioic acid hydrolase, EC 3.7.1.14
   H2O + 2-Hydroxy-6-oxonona-2,4-diene-1,9-dioate → H+ + 2-Oxopent-4-enoate + Succinate  (cytosol)
   Genes: g.580.peg.1460

14. 2-hydroxy-6-ketononotrienedioate hydrolase, EC 3.7.1.14
   H2O + 2-hydroxy-6-ketononatrienedioate → Fumarate + H+ + 2-Oxopent-4-enoate  (cytosol)
   Genes: g.580.peg.1460

Subsystem: Phenylalanine metabolism